Sphingolipid metabolism in Gardnerella vaginalis JCP8108
Subsystem of 1261066.4 (emmamglass/bacterialvaginosis_interactions), a genome-scale metabolic model of Gardnerella vaginalis JCP8108. It holds 6 reactions and 7 genes.
The model file names no subsystems; reactions are grouped by the subsystem or pathway that their identifiers have in BiGG, VMH, KEGG or MetaCyc, so a group may be only a fragment of its pathway.
Gene identifiers with a prefix, such as lrs:PX52LOC_03356, appear to be sequence matches in KEGG and can belong to other species.

1. R06099 (rxn15402_c), EC 3.2.1.23
   LacCer + H2O <=> alpha-D-Galactose + Glucocerebroside  (cytosol)
   Genes: lrs:PX52LOC_03356 or alus:STSP2_02529 or tit:Thit_0052 or gvg:HMPREF0421_20100 or bbp:BBPR_0482

2. Sulfatide sulfohydrolase (rxn06798_c), EC 3.1.6.1, 3.1.6.8
   Sulfatide + H2O <=> Sulfate + H+ + Cerebroside  (cytosol)
   Genes: vir:X953_15095

3. Acylneuraminyl hydrolase (rxn15443_c), EC 3.2.1.18
   Cerebroside + 5-acetamido-3,5-dideoxy-D-glycero-beta-D-galacto-non-2-ulopyranosonate <=> GM4 + H2O  (cytosol)
   Genes: gvg:HMPREF0421_20186

4. Palmitoyl-CoA:L-serine C-palmitoyltransferase (decarboxylating) (rxn00948_c), EC 2.3.1.50
   L-Serine + H+ + Palmitoyl-CoA <=> 3-Dehydrosphinganine + CoA + CO2  (cytosol)

5. Sphinganine:NADP+ 3-oxidoreductase (rxn02134_c), EC 1.1.1.102
   NADP + Sphinganine <=> NADPH + H+ + 3-Dehydrosphinganine  (cytosol)

6. ATP:sphinganine 1-phosphotransferase (rxn02133_c), EC 2.7.1.91
   Sphinganine + ATP <=> Sphinganine 1-phosphate + ADP + H+  (cytosol)

Genes: lrs:PX52LOC_03356, alus:STSP2_02529, tit:Thit_0052, gvg:HMPREF0421_20100, bbp:BBPR_0482, gvg:HMPREF0421_20186, vir:X953_15095